Folate Metabolism in an organism or community that the file does not name
Subsystem of iBT721_v2 (areias03/tmCOM), a genome-scale metabolic model of an organism or community that the file does not name. It holds 9 reactions.
The model file names no subsystems; reactions are grouped by the subsystem or pathway that their identifiers have in BiGG, VMH, KEGG or MetaCyc, so a group may be only a fragment of its pathway.

1. DHFOR2
   NADP+ + 7 8 Dihydrofolate ⇌ Nicotinamide adenine dinucleotide phosphate reduced + Folate  (cytosol)

2. METFR
   NADP+ + 5 Methyltetrahydrofolate ⇌ 2 H + Nicotinamide adenine dinucleotide phosphate reduced + 5 10 Methylenetetrahydrofolate  (cytosol)

3. Methylenetetrahydrofolate dehydrogenase (NADP), EC 1.5.1.5
   NADP+ + 5 10 Methylenetetrahydrofolate ⇌ 5 10 Methenyltetrahydrofolate + Nicotinamide adenine dinucleotide phosphate reduced  (cytosol)

4. Methenyltetrahydrofolate cyclohydrolase, EC 1.5.1.15, 3.5.4.9
   5 10 Methenyltetrahydrofolate + H2O ⇌ H + 10 Formyltetrahydrofolate  (cytosol)

5. TetrahydrofolateL glutamate gamma ligase  ADP forming, EC 6.3.2.17
   L Glutamate + ATP + 5 6 7 8 Tetrahydrofolate ⇌ H + Phosphate + ADP + Tetrahydrofolyl Glu 2  (cytosol)

6. 5 formethyltetrahydrofolate cyclo ligase, EC 6.3.3.2
   ATP + 5 Formyltetrahydrofolate → 5 10 Methenyltetrahydrofolate + Phosphate + ADP  (cytosol)

7. 2-amino-4-hydroxy-6-hydroxymethyldihydropteridine diphosphokinase
   2 Amino 4 hydroxy 6 hydroxymethyl 7 8 dihydropteridine + ATP → AMP + H + 2 Amino 4 hydroxy 6 hydroxymethyl 7 8 dihydropteridine diphosphate  (cytosol)

8. Glycolaldehyde dehydrogenase, EC 1.2.1.21
   NAD+ + H2O + Glycolaldehyde → 2 H + Nicotinamide adenine dinucleotide reduced + Glycolate  (cytosol)

9. FTHFL
   ATP + Formate + 5 6 7 8 Tetrahydrofolate → 10 Formyltetrahydrofolate + Phosphate + ADP  (cytosol)